One subsystem of Allomuricauda_algicola (AuReMe/HoloInteract), a genome-scale metabolic model of Flagellimonas algicola: 5 reactions and 6 genes.

reaction | equation | compartment | EC | gene rule | PMID
hydroxymethylglutaryl-CoA reductase (NADPH) | 2 NADP+ + coenzyme A + (R)-mevalonate <-> 2 H+ + 2 NADPH + (S)-3-hydroxy-3-methylglutaryl-CoA | cytosol | - | FGG15_RS15570 | -
acetyl-CoA C-acyltransferase | 2 acetyl-CoA <-> acetoacetyl-CoA + coenzyme A | cytosol | - | (FGG15_RS05220) or (FGG15_RS00655) | -
diphosphomevalonate decarboxylase | (R)-mevalonate diphosphate + ATP -> 3-methylbut-3-en-1-yl diphosphate + CO2 + ADP + phosphate | cytosol | - | FGG15_RS15070 | -
isopentenyl-diphosphate Delta-isomerase | 3-methylbut-3-en-1-yl diphosphate <-> prenyl diphosphate | cytosol | - | FGG15_RS18620 | -
mevalonate kinase | (R)-mevalonate + ATP <-> H+ + (R)-5-phosphomevalonate + ADP | cytosol | - | FGG15_RS15075 | -

Genes: FGG15_RS15570, FGG15_RS05220, FGG15_RS00655, FGG15_RS15070, FGG15_RS18620, FGG15_RS15075

Subsystem: isoprene biosynthesis II (engineered)